Longevity regulating pathway - multiple species in an organism or community that the file does not name
Subsystem of workspaceSIIIKEstillAddingMetsAndMBs12thSep (franciscozorrilla/Chalmers-iGEM2018), a genome-scale metabolic model of an organism or community that the file does not name. It holds 4 reactions and 10 genes.

1. adenylate cyclase, EC 4.6.1.1
   ATP => 3',5'-cyclic AMP + diphosphate  (system)
   Genes: KQC42978.1
   Note: Included by getModelFromHomology

2. catalase, EC 1.11.1.6
   2 hydrogen peroxide => 2 H2O + oxygen  (system)
   Genes: KQC43801.1 or KQC44730.1
   Note: Included by getModelFromHomology

3. NAD nucleosidase nuclear, EC 3.5.1.-
   H2O + NAD => ADP-ribose + H+ + nicotinamide  (system)
   Genes: KQC40608.1 or KQC41114.1 or KQC41200.1 or KQC44786.1 or KQC44999.1 or KQC45821.1
   Note: Included by getModelFromHomology

4. nicotinamidase, EC 3.5.1.19
   H2O + nicotinamide => ammonium + nicotinate  (system)
   Genes: KQC43913.1
   Note: Included by getModelFromHomology